superpathway of chorismate metabolism in an organism or community that the file does not name
Subsystem of HOT1A3_DRAM_genome_annotated_KO_2023_05_03_10_00_30_gapfill_model_SEED_model (wosnat/HOT1A3-model), a genome-scale metabolic model of an organism or community that the file does not name. It holds 3 reactions and 2 genes.
The model file names no subsystems; reactions are grouped by the subsystem or pathway that their identifiers have in BiGG, VMH, KEGG or MetaCyc, so a group may be only a fragment of its pathway.

1. GTP 7,8-8,9-dihydrolase, EC 3.5.4.16
   H2O + GTP -> Formate + H+ + 7,8-Dihydroneopterin 3'-triphosphate  (cytosol_0)
   Genes: ACZ81_RS18665 or ACZ81_RS18145

2. 1,4-dihydroxy-2-naphthoate octaprenyltransferase, EC 2.5.1.74
   1-4-Dihydroxy-2-naphthoate + Farnesylfarnesylgeraniol -> CO2 + PPi + 2-Demethylmenaquinol 8  (cytosol_0)
   Genes: unknown gene

3. S-adenosylmethione:2-demthylmenaquinole methyltransferase (menaquinone 8), EC 2.1.1.163
   2-Demethylmenaquinol 8 + S-Adenosyl-L-methionine -> Menaquinol 8 + S-Adenosyl-homocysteine + H+  (cytosol_0)
   Genes: unknown gene

Genes: ACZ81_RS18665, ACZ81_RS18145